Thiamine metabolism in Bacillus amyloliquefaciens (strain FZB42)
Subsystem of Path2Models BMID000000140851, a genome-scale metabolic model of Bacillus amyloliquefaciens (strain FZB42). It holds 16 reactions and 22 genes.
The model assigns no subsystems; reactions are grouped by the KEGG pathway of their KEGG reaction, so a group may be only a fragment of its pathway. Arrows are two-way because the pipeline did not curate directions.

- Thiamin triphosphate + ADP ⇌ ATP + Thiamine diphosphate in the intracellular. ATP:thiamine-diphosphate phosphotransferase (EC 2.7.4.15, 2.7.6.2), encoded by RBAM_RS07885. KEGG R00616.
- ATP + thiamine(1+) monophosphate(2-) ⇌ ADP + Thiamine diphosphate in the intracellular. ATP:thiamin-phosphate phosphotransferase (EC 2.7.4.16), encoded by thiL or MetaCyc_GCM4_633_MONOMER. KEGG R00617.
- H(+) + AMP + Thiamine diphosphate ⇌ ATP + Thiamine in the intracellular. ATP:thiamine diphosphotransferase (EC 2.7.6.2), encoded by RBAM_RS07885. KEGG R00619.
- H2O + Thiamine ⇌ H(+) + 4-amino-5-hydroxymethyl-2-methylpyrimidine + 5-(2-hydroxyethyl)-4-methylthiazole in the intracellular. Thiamin hydrolase (EC 3.5.99.2), encoded by tenA. KEGG R02133.
- 4-amino-5-hydroxymethyl-2-methylpyrimidine ⇌ 5-amino-1-(5-phosphonato-D-ribosyl)imidazol-3-ium in the intracellular. R03472, encoded by thiC. KEGG R03472.
- H(+) + ADP + 4-amino-2-methyl-5-phosphonatomethylpyrimidine(2-) ⇌ ATP + 4-amino-5-hydroxymethyl-2-methylpyrimidine in the intracellular. ATP:4-amino-5-hydroxymethyl-2-methylpyrimidine 5-phosphotransferase (EC 2.7.1.49), encoded by thiD or thiD or MetaCyc_GCM4_569_MONOMER. KEGG R03471.
- H(+) + ADP + 4-methyl-5-(2-phosphonatooxyethyl)thiazole(2-) ⇌ ATP + 5-(2-hydroxyethyl)-4-methylthiazole in the intracellular. ATP:4-methyl-5-(2-hydroxyethyl)-thiazole 2-phosphotransferase (EC 2.7.1.50), encoded by thiM or MetaCyc_GCM4_3553_MONOMER. KEGG R04448.
- H2O + Thiamine diphosphate ⇌ H(+) + thiamine(1+) monophosphate(2-) + phosphate in the intracellular. Thiamin diphosphate phosphohydrolase (EC 3.6.1.15), encoded by thiL. KEGG R00615.
- H(+) + 2-Methyl-4-amino-5-hydroxymethylpyrimidine diphosphate + 4-methyl-5-(2-phosphonatooxyethyl)thiazole(2-) ⇌ diphosphate(3-) + thiamine(1+) monophosphate(2-) in the intracellular. 2-methyl-4-amino-5-hydroxymethylpyrimidine-diphosphate:4-methyl-5-(2-phosphoethyl)-thiazole 2-methyl-4-aminopyridine-5-methenyltransferase (EC 2.5.1.3), encoded by thiE or MetaCyc_GCM4_3552_MONOMER. KEGG R03223.
- Thiamin triphosphate + H2O ⇌ H(+) + Thiamine diphosphate + phosphate in the intracellular. Thiamin-triphosphate phosphohydrolase (EC 3.6.1.28), encoded by RBAM_RS07885. KEGG R00618.
- 2-iminoacetate ⇌ glycine in the intracellular. glycine oxidase (EC 1.4.3.19), encoded by thiO. KEGG R07463.
- L-cysteine zwitterion + [Enzyme]-cysteine ⇌ L-alanine zwitterion + [Enzyme]-S-sulfanylcysteine in the intracellular. L-cysteine:[ThiI] sulfurtransferase (EC 2.8.1.7), encoded by RBAM_RS12455 or RBAM_RS12620 or RBAM_RS13415 or sufS. KEGG R07460.
- [Enzyme]-S-sulfanylcysteine + C15813 ⇌ C15814 in the intracellular. R07461, encoded by thiI. KEGG R07461.
- 2-Methyl-4-amino-5-hydroxymethylpyrimidine diphosphate + ADP ⇌ ATP + 4-amino-2-methyl-5-phosphonatomethylpyrimidine(2-) in the intracellular. ATP:4-amino-2-methyl-5-phosphomethylpyrimidine phosphotransferase (EC 2.7.4.7), encoded by thiD or thiD or MetaCyc_GCM4_569_MONOMER or MetaCyc_GCM4_1170_MONOMER or MetaCyc_GCM4_3523_MONOMER. KEGG R04509.
- H(+) + pyruvate + D-glyceraldehyde 3-phosphate ⇌ CO(2) + 1-deoxy-D-xylulose 5-phosphate(2-) in the intracellular. 1-Deoxy-D-xylulose-5-phosphate pyruvate-lyase (carboxylating) (EC 2.2.1.7), encoded by dxs or MetaCyc_GCM4_2258_MONOMER. KEGG R05636.
- 2-(2-carboxy-4-methylthiazol-5-yl)ethyl phosphate ⇌ (R,Z)- 2-(2-carboxy-4-methylthiazol-5(2H)-ylidene)ethyl phosphate in the intracellular. 2-(2-carboxy-4-methylthiazol-5-yl)ethyl phosphate isomerase (EC 5.3.99.10), encoded by MetaCyc_GCM4_1165_MONOMER. KEGG R09977.